One subsystem of Methanosaeta_concilii_constrained_20150305.1_ADP_reaction_Biomass_ATP_ECHH_removed (SystemsBioinformatics/pub-data), a genome-scale metabolic model of Methanothrix soehngenii: 10 reactions and 14 genes.
The model file names no subsystems; reactions are grouped by the subsystem or pathway that their identifiers have in BiGG, VMH, KEGG or MetaCyc, so a group may be only a fragment of its pathway.

- Glycogen + Phosphate => D-Glucose 1-phosphate in the cytosol. glycogen phosphorylase (EC 2.4.1.1), encoded by Rv1328.
- D-Glycerate 2-phosphate <=> H2O + Phosphoenolpyruvate in the cytosol. enolase (EC 4.2.1.11), encoded by SA0731.
- D-Glycerate 2-phosphate <=> 3-Phospho-D-glycerate in the cytosol. phosphoglycerate mutase (EC 5.4.2.1), encoded by SA0361 or SA2204 or SA0730.
- ATP + 3-Phospho-D-glycerate <=> 3-Phospho-D-glyceroyl phosphate + ADP in the cytosol. phosphoglycerate kinase (EC 2.7.2.3), encoded by SA0728.
- Phosphate + NAD+ + Glyceraldehyde 3-phosphate <=> 3-Phospho-D-glyceroyl phosphate + H+ + NADH in the cytosol. glyceraldehyde-3-phosphate dehydrogenase (EC 1.2.1.12), encoded by (SA0727) or (SA1510).
- H2O + D-Fructose 1,6-bisphosphate => Phosphate + D-Fructose 6-phosphate in the cytosol. fructose-bisphosphatase (EC 3.1.3.11), encoded by SA2304.
- D-Glucose 6-phosphate <=> D-Fructose 6-phosphate in the cytosol. glucose-6-phosphate isomerase (EC 5.3.1.9), encoded by SA0823.
- H2O + Pyruvate + ATP => Phosphate + Phosphoenolpyruvate + 2 H+ + AMP in the cytosol. phosphoenolpyruvate synthase (EC 2.7.9.2), encoded by HP0121.
- D-Fructose 1,6-bisphosphate <=> Dihydroxyacetone phosphate + Glyceraldehyde 3-phosphate in the cytosol. fructose-bisphosphate aldolase (EC 4.1.2.13), encoded by (SA1927) or (SA2399).
- Dihydroxyacetone phosphate <=> Glyceraldehyde 3-phosphate in the cytosol. triose-phosphate isomerase (EC 5.3.1.1), encoded by SA0729.

Subsystem: Glycolysis / Gluconeogenesis